Purine catabolism in Staphylococcus aureus M0770
Subsystem of AGORA2 Staphylococcus aureus M0770, a genome-scale metabolic model of Staphylococcus aureus M0770, version 2.01. It holds 10 reactions and 9 genes.

1. 5aizc decarboxylase, EC 4.1.1.21
   5-amino-1-(5-phospho-D-ribosyl)imidazole-4-carboxylate + H+ -> 5-amino-1-(5-phospho-D-ribosyl)imidazole + CO2  (cytosol)
   Genes: (U3E_RS14750 and U3E_RS14745) or U3E_RS14750 or U3E_RS14745

2. adenosine hydrolase, EC 3.2.2.8
   Adenosine + H2O -> Adenine + D-ribose  (cytosol)
   Genes: U3E_RS10515

3. Purine-Nucleoside Phosphorylase (Deoxyadenosine), EC 2.4.2.1
   2-deoxyadenosine + phosphate <-> 2-Deoxy-D-ribose 1-phosphate + Adenine  (cytosol)
   Genes: U3E_RS06550 or U3E_RS09990

4. Purine-Nucleoside Phosphorylase (Deoxyguanosine), EC 2.4.2.1, 2.4.2.4
   Deoxyguanosine + phosphate <-> 2-Deoxy-D-ribose 1-phosphate + Guanine  (cytosol)
   Genes: U3E_RS09990 or U3E_RS06550

5. Purine-Nucleoside Phosphorylase (Deoxyinosine), EC 2.4.2.1, 2.4.2.4
   Deoxyinosine + phosphate <-> 2-Deoxy-D-ribose 1-phosphate + Hypoxanthine  (cytosol)
   Genes: U3E_RS09990 or U3E_RS06550

6. Purine-Nucleoside Phosphorylase (Inosine), EC 2.4.2.1, 2.4.2.15
   Inosine + phosphate <-> Hypoxanthine + alpha-D-Ribose 1-phosphate  (cytosol)
   Genes: U3E_RS09990 or U3E_RS06550

7. Purine-Nucleoside Phosphorylase (Guanosine), EC 2.4.2.1, 2.4.2.15
   Guanosine + phosphate <-> Guanine + alpha-D-Ribose 1-phosphate  (cytosol)
   Genes: U3E_RS09990 or U3E_RS06550

8. 5-Nucleotidase (IMP), EC 3.1.3.5, 3.1.3.99
   H2O + IMP -> Inosine + phosphate  (cytosol)
   Genes: U3E_RS09485

9. xanthine phosphoribosyltransferase, EC 2.4.2.22, 2.4.2.8
   5-Phospho-alpha-D-ribose 1-diphosphate + Xanthine -> Diphosphate + Xanthosine 5-phosphate  (cytosol)
   Genes: 1158696.3.1402.peg

10. Xanthine phosphoribosyltransferase, reversible, EC 2.4.2.22, 2.4.2.8
   Diphosphate + Xanthosine 5-phosphate <-> 5-Phospho-alpha-D-ribose 1-diphosphate + Xanthine  (cytosol)
   Genes: U3E_RS11840 or U3E_RS11360